A KEGG organism pathway
Organism: Streptomyces sp. CdTB01 (Prokaryotes > Bacteria > Actinomycetota > Streptomyces)
The steps and any description are KEGG's general ones. This genome's genes are matched to them by orthology.

Reaction sequence 1 (genes listed for only part of it):
1. Palmitoyl-CoA => trans-Hexadec-2-enoyl-CoA. Palmitoyl-CoA + FAD <=> trans-Hexadec-2-enoyl-CoA + FADH2 (R01279, EC 1.3.8.7, 1.3.8.8). Catalysed by acyl-CoA dehydrogenase: AS200_02860, AS200_02865, AS200_25190, AS200_34955; long-chain-acyl-CoA dehydrogenase: AS200_09150, AS200_28495.
2. trans-Hexadec-2-enoyl-CoA <=> (S)-3-Hydroxyhexadecanoyl-CoA. (S)-3-Hydroxyhexadecanoyl-CoA <=> trans-Hexadec-2-enoyl-CoA + H2O (R04738, EC 4.2.1.17). Catalysed by enoyl-CoA hydratase: AS200_16185; 3-hydroxyacyl-CoA dehydrogenase / enoyl-CoA hydratase / 3-hydroxybutyryl-CoA epimerase: AS200_09140.
3. (S)-3-Hydroxyhexadecanoyl-CoA <=> 3-Oxopalmitoyl-CoA. (S)-3-Hydroxyhexadecanoyl-CoA + NAD+ <=> 3-Oxopalmitoyl-CoA + NADH + H+ (R04737, EC 1.1.1.35). Catalysed by 3-hydroxyacyl-CoA dehydrogenase / enoyl-CoA hydratase / 3-hydroxybutyryl-CoA epimerase: AS200_09140.
4. 3-Oxopalmitoyl-CoA <=> Tetradecanoyl-CoA + Acetyl-CoA. Tetradecanoyl-CoA + Acetyl-CoA <=> CoA + 3-Oxopalmitoyl-CoA (R03991, EC 2.3.1.16). Catalysed by acetyl-CoA acyltransferase: AS200_30930, AS200_32860, AS200_12350, AS200_31140, AS200_37130.
5. Tetradecanoyl-CoA => trans-Tetradec-2-enoyl-CoA. Tetradecanoyl-CoA + FAD <=> trans-Tetradec-2-enoyl-CoA + FADH2 (R03990, EC 1.3.8.7, 1.3.8.8). Catalysed by acyl-CoA dehydrogenase: AS200_02860, AS200_02865, AS200_25190, AS200_34955; long-chain-acyl-CoA dehydrogenase: AS200_09150, AS200_28495.
6. trans-Tetradec-2-enoyl-CoA <=> (S)-3-Hydroxytetradecanoyl-CoA. (S)-3-Hydroxytetradecanoyl-CoA <=> trans-Tetradec-2-enoyl-CoA + H2O (R04740, EC 4.2.1.17). Catalysed by enoyl-CoA hydratase: AS200_16185; 3-hydroxyacyl-CoA dehydrogenase / enoyl-CoA hydratase / 3-hydroxybutyryl-CoA epimerase: AS200_09140.
7. (S)-3-Hydroxytetradecanoyl-CoA <=> 3-Oxotetradecanoyl-CoA. (S)-3-Hydroxytetradecanoyl-CoA + NAD+ <=> 3-Oxotetradecanoyl-CoA + NADH (R04739, EC 1.1.1.35). Catalysed by 3-hydroxyacyl-CoA dehydrogenase / enoyl-CoA hydratase / 3-hydroxybutyryl-CoA epimerase: AS200_09140.
8. 3-Oxotetradecanoyl-CoA <=> Lauroyl-CoA + Acetyl-CoA. Lauroyl-CoA + Acetyl-CoA <=> CoA + 3-Oxotetradecanoyl-CoA (R03858, EC 2.3.1.16). Catalysed by acetyl-CoA acyltransferase: AS200_30930, AS200_32860, AS200_12350, AS200_31140, AS200_37130.
9. Lauroyl-CoA => 2-trans-Dodecenoyl-CoA. Lauroyl-CoA + FAD <=> 2-trans-Dodecenoyl-CoA + FADH2 (R03857, EC 1.3.8.7, 1.3.8.8). Catalysed by acyl-CoA dehydrogenase: AS200_02860, AS200_02865, AS200_25190, AS200_34955; long-chain-acyl-CoA dehydrogenase: AS200_09150, AS200_28495.
10. 2-trans-Dodecenoyl-CoA <=> (S)-3-Hydroxydodecanoyl-CoA. (S)-3-Hydroxydodecanoyl-CoA <=> 2-trans-Dodecenoyl-CoA + H2O (R04170, EC 4.2.1.17). Catalysed by enoyl-CoA hydratase: AS200_16185; 3-hydroxyacyl-CoA dehydrogenase / enoyl-CoA hydratase / 3-hydroxybutyryl-CoA epimerase: AS200_09140.
11. (S)-3-Hydroxydodecanoyl-CoA <=> 3-Oxododecanoyl-CoA. (S)-3-Hydroxydodecanoyl-CoA + NAD+ <=> 3-Oxododecanoyl-CoA + NADH + H+ (R04741, EC 1.1.1.35). Catalysed by 3-hydroxyacyl-CoA dehydrogenase / enoyl-CoA hydratase / 3-hydroxybutyryl-CoA epimerase: AS200_09140.
12. 3-Oxododecanoyl-CoA <=> Decanoyl-CoA + Acetyl-CoA. Decanoyl-CoA + Acetyl-CoA <=> CoA + 3-Oxododecanoyl-CoA (R04742, EC 2.3.1.16). Catalysed by acetyl-CoA acyltransferase: AS200_30930, AS200_32860, AS200_12350, AS200_31140, AS200_37130.
13. Decanoyl-CoA => trans-Dec-2-enoyl-CoA. Decanoyl-CoA + FAD <=> trans-Dec-2-enoyl-CoA + FADH2 (R04754, EC 1.3.8.7, 1.3.8.8). Catalysed by acyl-CoA dehydrogenase: AS200_02860, AS200_02865, AS200_25190, AS200_34955; long-chain-acyl-CoA dehydrogenase: AS200_09150, AS200_28495.
14. trans-Dec-2-enoyl-CoA <=> (S)-Hydroxydecanoyl-CoA. (S)-Hydroxydecanoyl-CoA <=> trans-Dec-2-enoyl-CoA + H2O (R04744, EC 4.2.1.17). Catalysed by enoyl-CoA hydratase: AS200_16185; 3-hydroxyacyl-CoA dehydrogenase / enoyl-CoA hydratase / 3-hydroxybutyryl-CoA epimerase: AS200_09140.
15. (S)-Hydroxydecanoyl-CoA <=> 3-Oxodecanoyl-CoA. Reaction R04743. No gene is listed for this step.
16. 3-Oxodecanoyl-CoA <=> Octanoyl-CoA + Acetyl-CoA. Octanoyl-CoA + Acetyl-CoA <=> CoA + 3-Oxodecanoyl-CoA (R03778, EC 2.3.1.16). Catalysed by acetyl-CoA acyltransferase: AS200_30930, AS200_32860, AS200_12350, AS200_31140, AS200_37130.
17. Octanoyl-CoA => trans-Oct-2-enoyl-CoA. Octanoyl-CoA + FAD <=> trans-Oct-2-enoyl-CoA + FADH2 (R03777, EC 1.3.8.7, 1.3.8.8). Catalysed by acyl-CoA dehydrogenase: AS200_02860, AS200_02865, AS200_25190, AS200_34955; long-chain-acyl-CoA dehydrogenase: AS200_09150, AS200_28495.
18. trans-Oct-2-enoyl-CoA <=> (S)-3-Hydroxyoctanoyl-CoA. (S)-3-Hydroxyoctanoyl-CoA <=> trans-Oct-2-enoyl-CoA + H2O (R04746, EC 4.2.1.17). Catalysed by enoyl-CoA hydratase: AS200_16185; 3-hydroxyacyl-CoA dehydrogenase / enoyl-CoA hydratase / 3-hydroxybutyryl-CoA epimerase: AS200_09140.
19. (S)-3-Hydroxyoctanoyl-CoA <=> 3-Oxooctanoyl-CoA. (S)-3-Hydroxyoctanoyl-CoA + NAD+ <=> 3-Oxooctanoyl-CoA + NADH + H+ (R04745, EC 1.1.1.35). Catalysed by 3-hydroxyacyl-CoA dehydrogenase / enoyl-CoA hydratase / 3-hydroxybutyryl-CoA epimerase: AS200_09140.
20. 3-Oxooctanoyl-CoA <=> Hexanoyl-CoA + Acetyl-CoA. Hexanoyl-CoA + Acetyl-CoA <=> CoA + 3-Oxooctanoyl-CoA (R04747, EC 2.3.1.16). Catalysed by acetyl-CoA acyltransferase: AS200_30930, AS200_32860, AS200_12350, AS200_31140, AS200_37130.
21. Hexanoyl-CoA => trans-Hex-2-enoyl-CoA. Hexanoyl-CoA + FAD <=> trans-Hex-2-enoyl-CoA + FADH2 (R04751, EC 1.3.8.7, 1.3.8.8). Catalysed by acyl-CoA dehydrogenase: AS200_02860, AS200_02865, AS200_25190, AS200_34955; long-chain-acyl-CoA dehydrogenase: AS200_09150, AS200_28495.
22. trans-Hex-2-enoyl-CoA <=> (S)-Hydroxyhexanoyl-CoA. (S)-Hydroxyhexanoyl-CoA <=> trans-Hex-2-enoyl-CoA + H2O (R04749, EC 4.2.1.17). Catalysed by enoyl-CoA hydratase: AS200_16185; 3-hydroxyacyl-CoA dehydrogenase / enoyl-CoA hydratase / 3-hydroxybutyryl-CoA epimerase: AS200_09140.
23. (S)-Hydroxyhexanoyl-CoA <=> 3-Oxohexanoyl-CoA. (S)-Hydroxyhexanoyl-CoA + NAD+ <=> 3-Oxohexanoyl-CoA + NADH + H+ (R04748, EC 1.1.1.35). Catalysed by 3-hydroxyacyl-CoA dehydrogenase / enoyl-CoA hydratase / 3-hydroxybutyryl-CoA epimerase: AS200_09140.
24. 3-Oxohexanoyl-CoA <=> Butanoyl-CoA + Acetyl-CoA. Acetyl-CoA + Butanoyl-CoA <=> CoA + 3-Oxohexanoyl-CoA (R01177, EC 2.3.1.16, 2.3.1.9). Catalysed by acetyl-CoA C-acetyltransferase: AS200_09145, AS200_16480, AS200_26995, AS200_30930, AS200_32860, AS200_40365; acetyl-CoA acyltransferase: AS200_30930, AS200_32860, AS200_12350, AS200_31140, AS200_37130.
25. Butanoyl-CoA <=> Crotonoyl-CoA. Butanoyl-CoA + FAD <=> FADH2 + Crotonoyl-CoA (R01175, EC 1.3.8.7). Catalysed by acyl-CoA dehydrogenase: AS200_02860, AS200_02865, AS200_25190, AS200_34955.
26. Crotonoyl-CoA <=> (S)-3-Hydroxybutanoyl-CoA. (S)-3-Hydroxybutanoyl-CoA <=> Crotonoyl-CoA + H2O (R03026, EC 4.2.1.17). Catalysed by enoyl-CoA hydratase: AS200_16185; 3-hydroxyacyl-CoA dehydrogenase / enoyl-CoA hydratase / 3-hydroxybutyryl-CoA epimerase: AS200_09140.
27. (S)-3-Hydroxybutanoyl-CoA <=> Acetoacetyl-CoA. (S)-3-Hydroxybutanoyl-CoA + NAD+ <=> Acetoacetyl-CoA + NADH + H+ (R01975, EC 1.1.1.35). Catalysed by 3-hydroxyacyl-CoA dehydrogenase / enoyl-CoA hydratase / 3-hydroxybutyryl-CoA epimerase: AS200_09140.
28. Acetoacetyl-CoA <=> Acetyl-CoA. 2 Acetyl-CoA <=> CoA + Acetoacetyl-CoA (R00238, EC 2.3.1.16, 2.3.1.9). Catalysed by acetyl-CoA C-acetyltransferase: AS200_09145, AS200_16480, AS200_26995, AS200_30930, AS200_32860, AS200_40365; acetyl-CoA acyltransferase: AS200_30930, AS200_32860, AS200_12350, AS200_31140, AS200_37130.

Reaction sequence 2 (genes listed for only part of it):
1. Acetyl-CoA => Malonyl-CoA. ATP + Acetyl-CoA + HCO3- <=> ADP + Orthophosphate + Malonyl-CoA (R00742, EC 6.4.1.2). Catalysed by acetyl-CoA/propionyl-CoA/long-chain acyl-CoA carboxylase, biotin carboxylase, biotin carboxyl carrier protein: AS200_19135.
2. Malonyl-CoA => Malonyl-[acyl-carrier protein]. Malonyl-CoA + Acyl-carrier protein <=> CoA + Malonyl-[acyl-carrier protein] (R01626, EC 2.3.1.39). Catalysed by [acyl-carrier-protein] S-malonyltransferase: AS200_30665.
3. From the substrate of step 1: Acetyl-CoA => Acetyl-[acyl-carrier protein]. Reaction R01624. No gene is listed for this step.
4. Acetyl-[acyl-carrier protein] + Malonyl-[acyl-carrier protein] => Acetoacetyl-[acp]. Acetyl-[acyl-carrier protein] + Malonyl-[acyl-carrier protein] <=> Acetoacetyl-[acp] + CO2 + Acyl-carrier protein (R04355, EC 2.3.1.179). Catalysed by 3-oxoacyl-[acyl-carrier-protein] synthase II: AS200_25210, AS200_30650.
Alternative to steps 3-4: Acetyl-CoA + Malonyl-[acyl-carrier protein] => Acetoacetyl-[acp]. Acetyl-CoA + Malonyl-[acyl-carrier protein] <=> Acetoacetyl-[acp] + CoA + CO2 (R10707, EC 2.3.1.180). Catalysed by 3-oxoacyl-[acyl-carrier-protein] synthase III: AS200_10330, AS200_30660.

Further reactions:
Acetoacetyl-[acp] => (3R)-3-Hydroxybutanoyl-[acyl-carrier protein]. (3R)-3-Hydroxybutanoyl-[acyl-carrier protein] + NADP+ <=> Acetoacetyl-[acp] + NADPH + H+ (R04533, EC 1.1.1.100). Catalysed by 3-oxoacyl-[acyl-carrier protein] reductase: AS200_02895, AS200_03610, AS200_07640, AS200_11240, AS200_13235, fabG (AS200_21060), AS200_34090, AS200_34225, AS200_37020, AS200_41240, AS200_42305.
Butyryl-[acp] + Malonyl-[acyl-carrier protein] => 3-Oxohexanoyl-[acp]. Butyryl-[acp] + Malonyl-[acyl-carrier protein] <=> 3-Oxohexanoyl-[acp] + CO2 + Acyl-carrier protein (R04952, EC 2.3.1.179). Catalysed by 3-oxoacyl-[acyl-carrier-protein] synthase II: AS200_25210, AS200_30650.
3-Oxohexanoyl-[acp] => (3R)-3-Hydroxyhexanoyl-[acyl-carrier protein]. (3R)-3-Hydroxyhexanoyl-[acyl-carrier protein] + NADP+ <=> 3-Oxohexanoyl-[acp] + NADPH + H+ (R04953, EC 1.1.1.100). Catalysed by 3-oxoacyl-[acyl-carrier protein] reductase: AS200_02895, AS200_03610, AS200_07640, AS200_11240, AS200_13235, fabG, AS200_34090, AS200_34225, AS200_37020, AS200_41240, AS200_42305.
Hexanoyl-[acp] + Malonyl-[acyl-carrier protein] => 3-Oxooctanoyl-[acp]. Hexanoyl-[acp] + Malonyl-[acyl-carrier protein] <=> 3-Oxooctanoyl-[acp] + CO2 + Acyl-carrier protein (R04957, EC 2.3.1.179). Catalysed by 3-oxoacyl-[acyl-carrier-protein] synthase II: AS200_25210, AS200_30650.
3-Oxooctanoyl-[acp] => (3R)-3-Hydroxyoctanoyl-[acyl-carrier protein]. (3R)-3-Hydroxyoctanoyl-[acyl-carrier protein] + NADP+ <=> 3-Oxooctanoyl-[acp] + NADPH + H+ (R04536, EC 1.1.1.100). Catalysed by 3-oxoacyl-[acyl-carrier protein] reductase: AS200_02895, AS200_03610, AS200_07640, AS200_11240, AS200_13235, fabG, AS200_34090, AS200_34225, AS200_37020, AS200_41240, AS200_42305.
Octanoyl-[acp] + Malonyl-[acyl-carrier protein] => 3-Oxodecanoyl-[acp]. Octanoyl-[acp] + Malonyl-[acyl-carrier protein] <=> 3-Oxodecanoyl-[acp] + CO2 + Acyl-carrier protein (R04960, EC 2.3.1.179). Catalysed by 3-oxoacyl-[acyl-carrier-protein] synthase II: AS200_25210, AS200_30650.
3-Oxodecanoyl-[acp] => (3R)-3-Hydroxydecanoyl-[acyl-carrier protein]. (3R)-3-Hydroxydecanoyl-[acyl-carrier protein] + NADP+ <=> 3-Oxodecanoyl-[acp] + NADPH (R04534, EC 1.1.1.100). Catalysed by 3-oxoacyl-[acyl-carrier protein] reductase: AS200_02895, AS200_03610, AS200_07640, AS200_11240, AS200_13235, fabG, AS200_34090, AS200_34225, AS200_37020, AS200_41240, AS200_42305.
Decanoyl-[acp] + Malonyl-[acyl-carrier protein] => 3-Oxododecanoyl-[acp]. Decanoyl-[acp] + Malonyl-[acyl-carrier protein] <=> 3-Oxododecanoyl-[acp] + CO2 + Acyl-carrier protein (R04963, EC 2.3.1.179). Catalysed by 3-oxoacyl-[acyl-carrier-protein] synthase II: AS200_25210, AS200_30650.
3-Oxododecanoyl-[acp] => (3R)-3-Hydroxydodecanoyl-[acyl-carrier protein]. (3R)-3-Hydroxydodecanoyl-[acyl-carrier protein] + NADP+ <=> 3-Oxododecanoyl-[acp] + NADPH + H+ (R04964, EC 1.1.1.100). Catalysed by 3-oxoacyl-[acyl-carrier protein] reductase: AS200_02895, AS200_03610, AS200_07640, AS200_11240, AS200_13235, fabG, AS200_34090, AS200_34225, AS200_37020, AS200_41240, AS200_42305.
Dodecanoyl-[acyl-carrier protein] + Malonyl-[acyl-carrier protein] => 3-Oxotetradecanoyl-[acp]. Dodecanoyl-[acyl-carrier protein] + Malonyl-[acyl-carrier protein] <=> 3-Oxotetradecanoyl-[acp] + CO2 + Acyl-carrier protein (R04726, EC 2.3.1.179). Catalysed by 3-oxoacyl-[acyl-carrier-protein] synthase II: AS200_25210, AS200_30650.
3-Oxotetradecanoyl-[acp] => (3R)-3-Hydroxytetradecanoyl-[acyl-carrier protein]. (3R)-3-Hydroxytetradecanoyl-[acyl-carrier protein] + NADP+ <=> 3-Oxotetradecanoyl-[acp] + NADPH + H+ (R04566, EC 1.1.1.100). Catalysed by 3-oxoacyl-[acyl-carrier protein] reductase: AS200_02895, AS200_03610, AS200_07640, AS200_11240, AS200_13235, fabG, AS200_34090, AS200_34225, AS200_37020, AS200_41240, AS200_42305.
Tetradecanoyl-[acp] + Malonyl-[acyl-carrier protein] => 3-Oxohexadecanoyl-[acp]. Tetradecanoyl-[acp] + Malonyl-[acyl-carrier protein] <=> 3-Oxohexadecanoyl-[acp] + CO2 + Acyl-carrier protein (R04968, EC 2.3.1.179). Catalysed by 3-oxoacyl-[acyl-carrier-protein] synthase II: AS200_25210, AS200_30650.
3-Oxohexadecanoyl-[acp] => (3R)-3-Hydroxypalmitoyl-[acyl-carrier protein]. (3R)-3-Hydroxypalmitoyl-[acyl-carrier protein] + NADP+ <=> 3-Oxohexadecanoyl-[acp] + NADPH + H+ (R04543, EC 1.1.1.100). Catalysed by 3-oxoacyl-[acyl-carrier protein] reductase: AS200_02895, AS200_03610, AS200_07640, AS200_11240, AS200_13235, fabG, AS200_34090, AS200_34225, AS200_37020, AS200_41240, AS200_42305.
Hexadecanoic acid => Palmitoyl-CoA. ATP + Hexadecanoic acid + CoA <=> AMP + Palmitoyl-CoA + Diphosphate (R01280, EC 6.2.1.3). Catalysed by long-chain-fatty-acid---CoA ligase: AS200_10410, AS200_21050, AS200_21055, AS200_28760, AS200_29690, AS200_32235, AS200_34945, AS200_40300, AS200_41145, AS200_41880.
Hexadecanoyl-[acp] => 3-Oxostearoyl-[acp]. Hexadecanoyl-[acp] + Malonyl-[acyl-carrier protein] <=> 3-Oxostearoyl-[acp] + Acyl-carrier protein + CO2 (R07762, EC 2.3.1.179). Catalysed by 3-oxoacyl-[acyl-carrier-protein] synthase II: AS200_25210, AS200_30650.
3-Oxostearoyl-[acp] => (3R)-3-Hydroxyoctadecanoyl-[acyl-carrier protein]. 3-Oxostearoyl-[acp] + NADPH + H+ <=> (3R)-3-Hydroxyoctadecanoyl-[acyl-carrier protein] + NADP+ (R07763, EC 1.1.1.100). Catalysed by 3-oxoacyl-[acyl-carrier protein] reductase: AS200_02895, AS200_03610, AS200_07640, AS200_11240, AS200_13235, fabG, AS200_34090, AS200_34225, AS200_37020, AS200_41240, AS200_42305.
Links Octadecanoyl-[acyl-carrier protein] and Oleoyl-[acyl-carrier protein]. Octadecanoyl-[acyl-carrier protein] + 2 Reduced ferredoxin + Oxygen + 2 H+ <=> Oleoyl-[acyl-carrier protein] + 2 Oxidized ferredoxin + 2 H2O (R03370, EC 1.14.19.2). Catalysed by acyl-[acyl-carrier protein] desaturase: AS200_09205, AS200_25215.
Links Stearoyl-CoA and Oleoyl-CoA. Stearoyl-CoA + 2 Ferrocytochrome b5 + Oxygen + 2 H+ <=> Oleoyl-CoA + 2 Ferricytochrome b5 + 2 H2O (R02222, EC 1.14.19.1). Catalysed by stearoyl-CoA desaturase (Delta-9 desaturase): AS200_26725.
Links Stearoyl-CoA and Oleoyl-CoA. Stearoyl-CoA + NADPH + H+ + Oxygen <=> Oleoyl-CoA + NADP+ + 2 H2O (R12048, EC 1.14.19.-). Catalysed by NADPH-dependent stearoyl-CoA 9-desaturase: AS200_43520; stearoyl-CoA 9-desaturase NADPH oxidoreductase: AS200_43515.

Name of this pathway: Fatty acid metabolism - Streptomyces sp. CdTB01
KEGG pathway scx01212
Class: Pathway map

Modules complete in this genome:
beta-Oxidation, acyl-CoA synthesis (M00086)
beta-Oxidation (M00087)
